# Cardiolipin Biosynthesis CL(11:0/12:0/12:0/18:2(9Z,11Z)) (PW184674)

Organism: Homo sapiens
Category: Metabolic

## Summary
Cardiolipin (CL) is an important component of the inner mitochondrial membrane where it constitutes about 20% of the total lipid composition. It is essential for the optimal function of numerous enzymes that are involved in mitochondrial energy metabolism (Wikipedia). Cardiolipin biosynthesis occurs mainly in the mitochondria, but there also exists an alternative synthesis route for CDP-diacylglycerol that takes place in the endoplasmic reticulum. This second route may supplement this pathway. All membrane-localized enzymes are coloured dark green in the image. First, dihydroxyacetone phosphate (or glycerone phosphate) from glycolysis is used by the cytosolic enzyme glycerol-3-phosphate dehydrogenase [NAD(+)] to synthesize sn-glycerol 3-phosphate. Second, the mitochondrial outer membrane enzyme glycerol-3-phosphate acyltransferase esterifies an acyl-group to the sn-1 position of sn-glycerol 3-phosphate to form 1-acyl-sn-glycerol 3-phosphate (lysophosphatidic acid or LPA). Third, the enzyme 1-acyl-sn-glycerol-3-phosphate acyltransferase converts LPA into phosphatidic acid (PA or 1,2-diacyl-sn-glycerol 3-phosphate) by esterifying an acyl-group to the sn-2 position of the glycerol backbone. PA is then transferred to the inner mitochondrial membrane to continue cardiolipin synthesis. Fourth, magnesium-dependent phosphatidate cytidylyltransferase catalyzes the conversion of PA into CDP-diacylglycerol. Fifth, CDP-diacylglycerol--glycerol-3-phosphate 3-phosphatidyltransferase synthesizes phosphatidylglycerophosphate (PGP). Sixth, phosphatidylglycerophosphatase and protein-tyrosine phosphatase dephosphorylates PGP to form phosphatidylglycerol (PG). Last, cardiolipin synthase catalyzes the synthesis of cardiolipin by transferring a phosphatidyl group from a second CDP-diacylglycerol to PG. It requires a divalent metal cation cofactor.

## Reactions among these elements
1. Dihydroxyacetone phosphate + NADH => Glycerol 3-phosphate + NAD; catalysed by Glycerol-3-phosphate dehydrogenase [NAD(+)], cytoplasmic (GPD1)

## Proteins
Glycerol-3-phosphate dehydrogenase [NAD(+)], cytoplasmic (GPD1, P21695); 1-Acyl-sn-glycerol-3-phosphate acyltransferase epsilon (AGPAT5, Q9NUQ2); Phosphatidate cytidylyltransferase 2 (CDS2, O95674); CDP-diacylglycerol--glycerol-3-phosphate 3-phosphatidyltransferase, mitochondrial (PGS1, Q32NB8); Phosphatidylglycerophosphatase and protein-tyrosine phosphatase 1 (PTPMT1, Q8WUK0); Cardiolipin synthase (CRLS1, Q9UJA2); Glycerol-3-phosphate acyltransferase

## Genes in the diagram
GPAM

## Metabolites
Coenzyme A; Cytidine monophosphate; Cytidine triphosphate; Dihydroxyacetone phosphate; Glycerol 3-phosphate; Hydrogen Ion; Lauroyl-CoA; NAD; NADH; PG(16:0/16:0); Phosphate; Pyrophosphate; Undecanoyl-CoA; Water

## References
PMID 16678169, PMID 21173190, PMID 22409430, PMID 18238778, PMID 16460752